One subsystem of AGORA2 Escherichia coli DEC4A, a genome-scale metabolic model of Escherichia coli DEC4A, version 2.01: 6 reactions and 5 genes.

1. UDP-apiose:apigenin 7-O-beta-D-glucoside 2-O-beta-D-apiofuranosyltransferase
   Apigenin 7-O-beta-D-glucoside + UDP-apiose <=> Apigenin 7-O-[beta-D-apiosyl-(1->2)-beta-D-glucoside] + proton + UDP  (cytosol)
   Genes: BD60_RS22995

2. ATP:L-arabinose 1-phosphotransferase
   L-arabinose + ATP <=> ADP + beta-L-Arabinose 1-phosphate  (cytosol)
   Genes: BD60_RS03575 or WP_000144081.1

3. a-galactosidase (melibiose), EC 3.2.1.22
   Water + Melibiose => D-Galactose + D-glucose  (cytosol)
   Genes: BD60_RS02565

4. a-galactosidase (stachyose), EC 3.2.1.22
   Water + Stachyose <=> D-Galactose + Raffinose  (cytosol)
   Genes: BD60_RS02565

5. Raffinose galactohydrolase, EC 3.2.1.22
   Water + Raffinose => D-Galactose + Sucrose  (cytosol)
   Genes: BD60_RS02565

6. Vicianin hydrolase
   Benzaldehyde cyanohydrin + Vicianose <=> Water + (R)-Vicianin  (cytosol)
   Genes: BD60_RS04690

Subsystem: Plant polysaccharide degradation